Retinol metabolism in Clavibacter michiganensis subsp. sepedonicus (strain ATCC 33113 / JCM 9667)
Subsystem of Path2Models BMID000000140457, a genome-scale metabolic model of Clavibacter michiganensis subsp. sepedonicus (strain ATCC 33113 / JCM 9667). It holds 2 reactions and 2 genes.
The model assigns no subsystems; reactions are grouped by the KEGG pathway of their KEGG reaction, so a group may be only a fragment of its pathway. Arrows are two-way because the pipeline did not curate directions.

1. retinol:NAD+ oxidoreductase, EC 1.1.1.1, 1.1.1.105
   H(+) + NADH(2-) + retinal <=> all-trans-retinol + NAD(+)  (intracellular)
   Genes: CMS_RS05040 [CMS_1008] or CMS_RS05430 [CMS_1091]

2. retinol: NADP+ oxidoreductase, EC 1.1.1.-, 1.1.1.105, 1.1.1.300
   H(+) + retinal + NADPH <=> all-trans-retinol + NADP(+)  (intracellular)
   Genes: CMS_RS05040 [CMS_1008] or CMS_RS05430 [CMS_1091]

Genes: CMS_RS05040, CMS_RS05430